Gut microbiome atlas model msp_0150c: Transport
Organism: [Clostridium] methylpentosum (metagenomic species pangenome msp_0150c)
166 reactions.
The model file names no subsystems; reactions are grouped by the subsystem or pathway that their identifiers have in BiGG, VMH, KEGG or MetaCyc, so a group may be only a fragment of its pathway.

- Cl- [boundary] ⇌ Cl- [cytosol]. t_Cl, no gene assigned.
- Sulfate [boundary] ⇌ Sulfate [cytosol]. t_Sulfate, no gene assigned.
- Cu2+ [boundary] ⇌ Cu2+ [cytosol]. t_Cu2+, no gene assigned.
- Mg [boundary] ⇌ Mg [cytosol]. t_Mg, no gene assigned.
- Ca2+ [boundary] ⇌ Ca2+ [cytosol]. t_Ca2+, no gene assigned.
- NH3 [boundary] ⇌ NH3 [cytosol]. t_NH3, no gene assigned.
- H2O [boundary] ⇌ H2O [cytosol]. t_H2O, no gene assigned.
- Biomass [boundary] ⇌ Biomass [cytosol]. t_Biomass, no gene assigned.
- Butyrate [boundary] ⇌ Butyrate [cytosol]. t_Butyrate, no gene assigned.
- D-Lactate [boundary] ⇌ D-Lactate [cytosol]. t_D-Lactate, no gene assigned.
- Ethanol [boundary] ⇌ Ethanol [cytosol]. t_Ethanol, no gene assigned.
- Formate [boundary] ⇌ Formate [cytosol]. t_Formate, no gene assigned.
- H2 [boundary] ⇌ H2 [cytosol]. t_H2, no gene assigned.
- L-Lactate [boundary] ⇌ L-Lactate [cytosol]. t_L-Lactate, no gene assigned.
- Nitrite [boundary] ⇌ Nitrite [cytosol]. t_Nitrite, no gene assigned.
- Phosphate [boundary] ⇌ Phosphate [cytosol]. t_Phosphate, no gene assigned.
- Propionate [boundary] ⇌ Propionate [cytosol]. t_Propionate, no gene assigned.
- O2 [boundary] ⇌ O2 [cytosol]. t_O2, no gene assigned.
- D-Glucose [boundary] ⇌ D-Glucose [cytosol]. t_D-Glucose, no gene assigned.
- CO2 [boundary] ⇌ CO2 [cytosol]. t_CO2, no gene assigned.
- Acetate [boundary] ⇌ Acetate [cytosol]. t_Acetate, no gene assigned.
- Succinate [boundary] ⇌ Succinate [cytosol]. t_Succinate, no gene assigned.
- (S,S)-2,3-Butanediol [boundary] ⇌ (S,S)-2,3-Butanediol [cytosol]. t_(S,S)-2,3-Butanediol, no gene assigned.
- BDOH [boundary] ⇌ BDOH [cytosol]. t_BDOH, no gene assigned.
- H2S [boundary] ⇌ H2S [cytosol]. t_H2S, no gene assigned.
- Fe2+ [boundary] ⇌ Fe2+ [cytosol]. t_Fe2, no gene assigned.
- fe3 [boundary] ⇌ fe3 [cytosol]. t_fe3, no gene assigned.
- Acetaldehyde [boundary] ⇌ Acetaldehyde [cytosol]. t_Acetaldehyde, no gene assigned.
- Adenosine [boundary] ⇌ Adenosine [cytosol]. t_Adenosine, no gene assigned.
- AMP [boundary] ⇌ AMP [cytosol]. t_AMP, no gene assigned.
- Amylotriose [boundary] ⇌ Amylotriose [cytosol]. t_Amylotriose, no gene assigned.
- BIOT [boundary] ⇌ BIOT [cytosol]. t_BIOT, no gene assigned.
- Choline [boundary] ⇌ Choline [cytosol]. t_Choline, no gene assigned.
- Cytidine [boundary] ⇌ Cytidine [cytosol]. t_Cytidine, no gene assigned.
- Cytosine [boundary] ⇌ Cytosine [cytosol]. t_Cytosine, no gene assigned.
- D-Alanine [boundary] ⇌ D-Alanine [cytosol]. t_DAlanine, no gene assigned.
- Deoxyadenosine [boundary] ⇌ Deoxyadenosine [cytosol]. t_Deoxyadenosine, no gene assigned.
- Deoxyguanosine [boundary] ⇌ Deoxyguanosine [cytosol]. t_Deoxyguanosine, no gene assigned.
- Deoxyinosine [boundary] ⇌ Deoxyinosine [cytosol]. t_Deoxyinosine, no gene assigned.
- Deoxyuridine [boundary] ⇌ Deoxyuridine [cytosol]. t_Deoxyuridine, no gene assigned.
- D-Ribose [boundary] ⇌ D-Ribose [cytosol]. t_DRibose, no gene assigned.
- D-Serine [boundary] ⇌ D-Serine [cytosol]. t_DSerine, no gene assigned.
- GLUM [boundary] ⇌ GLUM [cytosol]. t_GLUM, no gene assigned.
- Glycerol [boundary] ⇌ Glycerol [cytosol]. t_Glycerol, no gene assigned.
- GSH [boundary] ⇌ GSH [cytosol]. t_GSH, no gene assigned.
- Guanine [boundary] ⇌ Guanine [cytosol]. t_Guanine, no gene assigned.
- H2S2O3 [boundary] ⇌ H2S2O3 [cytosol]. t_H2S2O3, no gene assigned.
- Heme [boundary] ⇌ Heme [cytosol]. t_Heme, no gene assigned.
- Homocysteine [boundary] ⇌ Homocysteine [cytosol]. t_Homocysteine, no gene assigned.
- HYXN [boundary] ⇌ HYXN [cytosol]. t_HYXN, no gene assigned.
- Inosine [boundary] ⇌ Inosine [cytosol]. t_Inosine, no gene assigned.
- LACT [boundary] ⇌ LACT [cytosol]. t_LACT, no gene assigned.
- L-Alanine [boundary] ⇌ L-Alanine [cytosol]. t_LAlanine, no gene assigned.
- L-Arabinose [boundary] ⇌ L-Arabinose [cytosol]. t_LArabinose, no gene assigned.
- L-Arginine [boundary] ⇌ L-Arginine [cytosol]. t_LArginine, no gene assigned.
- L-Asparagine [boundary] ⇌ L-Asparagine [cytosol]. t_LAsparagine, no gene assigned.
- L-Aspartate [boundary] ⇌ L-Aspartate [cytosol]. t_LAspartate, no gene assigned.
- L-Cysteine [boundary] ⇌ L-Cysteine [cytosol]. t_LCysteine, no gene assigned.
- L-Glutamate [boundary] ⇌ L-Glutamate [cytosol]. t_LGlutamate, no gene assigned.
- L-Glutamine [boundary] ⇌ L-Glutamine [cytosol]. t_LGlutamine, no gene assigned.
- L-Histidine [boundary] ⇌ L-Histidine [cytosol]. t_LHistidine, no gene assigned.
- L-Inositol [boundary] ⇌ L-Inositol [cytosol]. t_LInositol, no gene assigned.
- L-Isoleucine [boundary] ⇌ L-Isoleucine [cytosol]. t_LIsoleucine, no gene assigned.
- L-Leucine [boundary] ⇌ L-Leucine [cytosol]. t_LLeucine, no gene assigned.
- L-Lysine [boundary] ⇌ L-Lysine [cytosol]. t_LLysine, no gene assigned.
- L-Methionine [boundary] ⇌ L-Methionine [cytosol]. t_LMethionine, no gene assigned.
- L-Phenylalanine [boundary] ⇌ L-Phenylalanine [cytosol]. t_LPhenylalanine, no gene assigned.
- L-Threonine [boundary] ⇌ L-Threonine [cytosol]. t_LThreonine, no gene assigned.
- L-Tryptophan [boundary] ⇌ L-Tryptophan [cytosol]. t_LTryptophan, no gene assigned.
- L-Tyrosine [boundary] ⇌ L-Tyrosine [cytosol]. t_LTyrosine, no gene assigned.
- L-Valine [boundary] ⇌ L-Valine [cytosol]. t_LValine, no gene assigned.
- Maltose [boundary] ⇌ Maltose [cytosol]. t_Maltose, no gene assigned.
- Niacin [boundary] ⇌ Niacin [cytosol]. t_Niacin, no gene assigned.
- Ornithine [boundary] ⇌ Ornithine [cytosol]. t_Ornithine, no gene assigned.
- PPi [boundary] ⇌ PPi [cytosol]. t_PPi, no gene assigned.
- Pyridoxol [boundary] ⇌ Pyridoxol [cytosol]. t_Pyridoxol, no gene assigned.
- XAN [boundary] ⇌ XAN [cytosol]. t_XAN, no gene assigned.
- (R)-3-Hydroxybutanoate [boundary] ⇌ (R)-3-Hydroxybutanoate [cytosol]. t_(R)3Hydroxybutanoate, no gene assigned.
- 5'-Deoxyadenosine [boundary] ⇌ 5'-Deoxyadenosine [cytosol]. t_5Deoxyadenosine, no gene assigned.
- Acetoacetate [boundary] ⇌ Acetoacetate [cytosol]. t_Acetoacetate, no gene assigned.
- BET [boundary] ⇌ BET [cytosol]. t_BET, no gene assigned.
- Calomide [boundary] ⇌ Calomide [cytosol]. t_Calomide, no gene assigned.
- Cbl [boundary] ⇌ Cbl [cytosol]. t_Cbl, no gene assigned.
- Citrate [boundary] ⇌ Citrate [cytosol]. t_Citrate, no gene assigned.
- Cys-Gly [boundary] ⇌ Cys-Gly [cytosol]. t_CysGly, no gene assigned.
- Dulcose [boundary] ⇌ Dulcose [cytosol]. t_Dulcose, no gene assigned.
- Glycine [boundary] ⇌ Glycine [cytosol]. t_Glycine, no gene assigned.
- L-Proline [boundary] ⇌ L-Proline [cytosol]. t_LProline, no gene assigned.
- Maltohexaose [boundary] ⇌ Maltohexaose [cytosol]. t_Maltohexaose, no gene assigned.
- Methanol [boundary] ⇌ Methanol [cytosol]. t_Methanol, no gene assigned.
- N-Acetyl-D-glucosamine [boundary] ⇌ N-Acetyl-D-glucosamine [cytosol]. t_NAcetylDglucosamine, no gene assigned.
- PM [boundary] ⇌ PM [cytosol]. t_PM, no gene assigned.
- Putrescine [boundary] ⇌ Putrescine [cytosol]. t_Putrescine, no gene assigned.
- Pyridoxal [boundary] ⇌ Pyridoxal [cytosol]. t_Pyridoxal, no gene assigned.
- Riboflavin [boundary] ⇌ Riboflavin [cytosol]. t_Riboflavin, no gene assigned.
- Sorbitol [boundary] ⇌ Sorbitol [cytosol]. t_Sorbitol, no gene assigned.
- Spermidine [boundary] ⇌ Spermidine [cytosol]. t_Spermidine, no gene assigned.
- Sucrose [boundary] ⇌ Sucrose [cytosol]. t_Sucrose, no gene assigned.
- Taurine [boundary] ⇌ Taurine [cytosol]. t_Taurine, no gene assigned.
- Thiamin [boundary] ⇌ Thiamin [cytosol]. t_Thiamin, no gene assigned.
- Thyminose [boundary] ⇌ Thyminose [cytosol]. t_Thyminose, no gene assigned.
- Tyramine [boundary] ⇌ Tyramine [cytosol]. t_Tyramine, no gene assigned.
- Uracil [boundary] ⇌ Uracil [cytosol]. t_Uracil, no gene assigned.
- Uridine [boundary] ⇌ Uridine [cytosol]. t_Uridine, no gene assigned.
- Mn2+ [boundary] ⇌ Mn2+ [cytosol]. t_Mn2+, no gene assigned.
- Formaldehyde [boundary] ⇌ Formaldehyde [cytosol]. t_Formaldehyde, no gene assigned.
- Fumarate [boundary] ⇌ Fumarate [cytosol]. t_Fumarate, no gene assigned.
- Oxidized glutathione [boundary] ⇌ Oxidized glutathione [cytosol]. t_Oxidized glutathione, no gene assigned.
- Adenine [boundary] ⇌ Adenine [cytosol]. t_Adenine, no gene assigned.
- Nicotinamide [boundary] ⇌ Nicotinamide [cytosol]. t_Nicotinamide, no gene assigned.
- 4-Hydroxybenzoate [boundary] ⇌ 4-Hydroxybenzoate [cytosol]. t_4-Hydroxybenzoate, no gene assigned.
- Co2+ [boundary] ⇌ Co2+ [cytosol]. t_Co2+, no gene assigned.
- D-Arabinose [boundary] ⇌ D-Arabinose [cytosol]. t_D-Arabinose, no gene assigned.
- D-Glutamate [boundary] ⇌ D-Glutamate [cytosol]. t_D-Glutamate, no gene assigned.
- Nitrate [boundary] ⇌ Nitrate [cytosol]. t_Nitrate, no gene assigned.
- Chorismate [boundary] ⇌ Chorismate [cytosol]. t_Chorismate, no gene assigned.
- Folate [boundary] ⇌ Folate [cytosol]. t_Folate, no gene assigned.
- N-Acetyl-D-mannosamine [boundary] ⇌ N-Acetyl-D-mannosamine [cytosol]. t_N-Acetyl-D-mannosamine, no gene assigned.
- Siroheme [boundary] ⇌ Siroheme [cytosol]. t_Siroheme, no gene assigned.
- Menaquinone 7 [boundary] ⇌ Menaquinone 7 [cytosol]. t_Menaquinone 7, no gene assigned.
- NADH [cytosol] + 5 H+ [cytosol] + Menaquinone 7 [cytosol] → NAD [cytosol] + mql7 [cytosol] + 4 H+ [extracellularC]. NADH dehydrogenase (menaquinone-7 & 4 protons) (EC 1.6.5.3), no gene assigned.
- NADH [cytosol] + 3 H+ [cytosol] + Menaquinone 7 [cytosol] → NAD [cytosol] + mql7 [cytosol] + 2 H+ [extracellularC]. NADH dehydrogenase (Menaquinone 7 & 2 protons), no gene assigned.
- 2-Demethylmenaquinone 8 [boundary] ⇌ 2-Demethylmenaquinone 8 [cytosol]. t_2-Demethylmenaquinone 8, no gene assigned.
- NADH [cytosol] + 2-Demethylmenaquinone 8 [cytosol] + H+ [extracellularC] → NAD [cytosol] + 2-Demethylmenaquinol 8 [cytosol]. NADH dehydrogenase (demethylmenaquinone-8 & 3 protons) (periplasm) (EC 1.6.5.3), no gene assigned.
- NADH [cytosol] + 3.8 H+ [cytosol] + 2-Demethylmenaquinone 8 [cytosol] → NAD [cytosol] + 2-Demethylmenaquinol 8 [cytosol] + 2.8 H+ [extracellularC]. NADH dehydrogenase (demethylmenaquinone-8 & 2.8 protons) (EC 1.6.5.3), no gene assigned.
- Menaquinone 8 [boundary] ⇌ Menaquinone 8 [cytosol]. t_Menaquinone 8, no gene assigned.
- NADH [cytosol] + 4 H+ [cytosol] + Menaquinone 8 [cytosol] → NAD [cytosol] + Menaquinol 8 [cytosol] + 3 H+ [extracellularC]. NADH dehydrogenase (menaquinone-8 & 3 protons) (periplasm) (EC 1.6.5.3), no gene assigned.
- NADH [cytosol] + 3 H+ [cytosol] + Menaquinone 8 [cytosol] → NAD [cytosol] + Menaquinol 8 [cytosol] + 2 H+ [extracellularC]. NADH dehydrogenase (menaquinone-8 & 2 protons) (EC 1.6.5.3), no gene assigned.
- Ubiquinone-8 [boundary] ⇌ Ubiquinone-8 [cytosol]. t_Ubiquinone-8, no gene assigned.
- 2-Oxobutyrate [boundary] ⇌ 2-Oxobutyrate [cytosol]. t_2-Oxobutyrate, no gene assigned.
- 3MOP [boundary] ⇌ 3MOP [cytosol]. t_3MOP, no gene assigned.
- Neu5Ac [boundary] ⇌ Neu5Ac [cytosol]. t_Neu5Ac, no gene assigned.
- Glycerol-3-phosphate [boundary] ⇌ Glycerol-3-phosphate [cytosol]. t_Glycerol-3-phosphate, no gene assigned.
- H+ [boundary] ⇌ H+ [cytosol]. t_H+, no gene assigned.
- indol [boundary] ⇌ indol [cytosol]. t_indol, no gene assigned.
- Nicotinamide ribonucleotide [boundary] ⇌ Nicotinamide ribonucleotide [cytosol]. t_Nicotinamide ribonucleotide, no gene assigned.
- PAN [boundary] ⇌ PAN [cytosol]. t_PAN, no gene assigned.
- Pyridoxal phosphate [boundary] ⇌ Pyridoxal phosphate [cytosol]. t_Pyridoxal phosphate, no gene assigned.
- Zn2+ [boundary] ⇌ Zn2+ [cytosol]. t_Zn2+, no gene assigned.
- 1,2-Diacyl-sn-glycerol dioctadecanoyl [boundary] ⇌ 1,2-Diacyl-sn-glycerol dioctadecanoyl [cytosol]. t_1,2-Diacyl-sn-glycerol dioctadecanoyl, no gene assigned.
- meso-2,6-Diaminopimelate [boundary] ⇌ meso-2,6-Diaminopimelate [cytosol]. t_meso-2,6-Diaminopimelate, no gene assigned.
- L-Serine [boundary] ⇌ L-Serine [cytosol]. t_L-Serine, no gene assigned.
- D-Fructose [boundary] ⇌ D-Fructose [cytosol]. t_D-Fructose, no gene assigned.
- D-Mannose [boundary] ⇌ D-Mannose [cytosol]. t_D-Mannose, no gene assigned.
- Oxalate [boundary] ⇌ Oxalate [cytosol]. t_Oxalate, no gene assigned.
- Arachidonate [boundary] ⇌ Arachidonate [cytosol]. t_Arachidonate, no gene assigned.
- L-Rhamnose [boundary] ⇌ L-Rhamnose [cytosol]. t_L-Rhamnose, no gene assigned.
- beta D-Galactose [boundary] ⇌ beta D-Galactose [cytosol]. t_beta D-Galactose, no gene assigned.
- L-Fucose [boundary] ⇌ L-Fucose [cytosol]. t_L-Fucose, no gene assigned.
- Arabinan [boundary] ⇌ Arabinan [cytosol]. t_Arabinan, no gene assigned.
- Starch [boundary] ⇌ Starch [cytosol]. t_Starch, no gene assigned.
- octanoate [boundary] ⇌ octanoate [cytosol]. t_octanoate, no gene assigned.
- Melibiose [boundary] ⇌ Melibiose [cytosol]. t_Melibiose, no gene assigned.
- Linolenate [boundary] ⇌ Linolenate [cytosol]. t_Linolenate, no gene assigned.
- Amylose [boundary] ⇌ Amylose [cytosol]. t_Amylose, no gene assigned.
- Linoleate [boundary] ⇌ Linoleate [cytosol]. t_Linoleate, no gene assigned.
- Melitose [boundary] ⇌ Melitose [cytosol]. t_Raffinose_Melitose, no gene assigned.
- Isovaleric acid [boundary] ⇌ Isovaleric acid [cytosol]. t_Isovaleric_acid, no gene assigned.
- H2O2 [boundary] ⇌ H2O2 [cytosol]. t_H2O2, no gene assigned.
- NADH [cytosol] + 4 H+ [cytosol] + Ubiquinone-8 [cytosol] → NAD [cytosol] + Ubiquinol-8 [cytosol] + 3 H+ [extracellularC]. NADH dehydrogenase (ubiquinone-8 & 3 protons) (periplasm) (EC 1.6.5.3), no gene assigned.
- QH2 [cytosol] → Q [cytosol] + 2 H+ [extracellularC]. NADH:ubiquinone oxidoreductase (EC 1.6.5.3, 1.6.99.3), no gene assigned.
- NADH [cytosol] + 5 H+ [cytosol] + Ubiquinone-8 [cytosol] → NAD [cytosol] + Ubiquinol-8 [cytosol] + 4 H+ [extracellularC]. NADH dehydrogenase (ubiquinone-8 & 4 protons) (EC 1.6.5.3), no gene assigned.
- NADH [cytosol] + 5 H+ [cytosol] + methylmenaquinone 7 [cytosol] → NAD [cytosol] + methymenaquinol 7 [cytosol] + 4 H+ [extracellularC]. NADH dehydrogenase (methylmenaquinone-7 & 4 protons) (EC 1.6.5.3), no gene assigned.
- NADH [cytosol] + 4.5 H+ [cytosol] + Ubiquinone-8 [cytosol] → NAD [cytosol] + Ubiquinol-8 [cytosol] + 3.5 H+ [extracellularC]. NADH dehydrogenase (ubiquinone-8 & 3.5 protons) (EC 1.6.5.3), no gene assigned.
- Sulfite [boundary] ⇌ Sulfite [cytosol]. t_Sulfite, no gene assigned.
- N2 [boundary] ⇌ N2 [cytosol]. t_Nitrogen, no gene assigned.